AGORA 1.03 Bacteroides eggerthii DSM 20697: Fatty acid synthesis
Organism: Bacteroides eggerthii DSM 20697
117 reactions and 10 genes.

1. 2-methylpropionyl-ACPmalonyl-[acyl-carrier-protein] C-acyltransferase (decarboxylating)
   2-methylpropionyl-ACP,isobutyryl-ACP + H+ + Malonyl-[acyl-carrier protein] → 4-methyl-3-oxo-pentanoyl-ACP + acyl carrier protein + CO2  (cytosol)
   Genes: 483216.6.peg.3 and 483216.6.peg.3178

2. 4-methyl-3-oxo-pentanoyl-ACPNADP+ oxidoreductase
   4-methyl-3-oxo-pentanoyl-ACP + H+ + NADPH ⇌ 4-methyl-3-hydroxy-pentanoyl-ACP + NADP+  (cytosol)
   Genes: 483216.6.peg.601

3. 4-methyl-3-hydroxy-pentanoyl-ACP hydro-lyase
   4-methyl-3-hydroxy-pentanoyl-ACP → 4-methyl-trans-pent-2-enoyl-ACP + H2O  (cytosol)
   Genes: 483216.6.peg.1599

4. 4-methyl-trans-pent-2-enoyl-ACPNAD+ oxidoreductase (A-specific)
   4-methyl-trans-pent-2-enoyl-ACP + H+ + NADH → 4-methyl-pentanoyl-ACP + NAD+  (cytosol)
   Genes: 483216.6.peg.1571

5. 4-methyl-pentanoyl-ACPmalonyl-[acyl-carrier-protein] C-acyltransferase (decarboxylating)
   4-methyl-pentanoyl-ACP + H+ + Malonyl-[acyl-carrier protein] → 6-methyl-3-oxo-heptanoyl-ACP + acyl carrier protein + CO2  (cytosol)
   Genes: 483216.6.peg.3 and 483216.6.peg.3178

6. 6-methyl-3-oxo-heptanoyl-ACPNADP+ oxidoreductase
   6-methyl-3-oxo-heptanoyl-ACP + H+ + NADPH ⇌ 6-methyl-3-hydroxy-heptanoyl-ACP + NADP+  (cytosol)
   Genes: 483216.6.peg.601

7. 6-methyl-3-hydroxy-heptanoyl-ACP hydro-lyase
   6-methyl-3-hydroxy-heptanoyl-ACP → 6-methyl-trans-hept-2-enoyl-ACP + H2O  (cytosol)
   Genes: 483216.6.peg.1599

8. 6-methyl-trans-hept-2-enoyl-ACPNAD+ oxidoreductase (A-specific)
   6-methyl-trans-hept-2-enoyl-ACP + H+ + NADH → 6-methyl-heptanoyl-ACP + NAD+  (cytosol)
   Genes: 483216.6.peg.1571

9. 6-methyl-heptanoyl-ACPmalonyl-[acyl-carrier-protein] C-acyltransferase (decarboxylating)
   6-methyl-heptanoyl-ACP + H+ + Malonyl-[acyl-carrier protein] → 8-methyl-3-oxo-nonanoyl-ACP + acyl carrier protein + CO2  (cytosol)
   Genes: 483216.6.peg.3 and 483216.6.peg.3178

10. 8-methyl-3-oxo-nonanoyl-ACPNADP+ oxidoreductase
   8-methyl-3-oxo-nonanoyl-ACP + H+ + NADPH ⇌ 8-methyl-3-hydroxy-nonanoyl-ACP + NADP+  (cytosol)
   Genes: 483216.6.peg.601

11. 8-methyl-3-hydroxy-nonanoyl-ACP hydro-lyase
   8-methyl-3-hydroxy-nonanoyl-ACP → 8-methyl-trans-non-2-enoyl-ACP + H2O  (cytosol)
   Genes: 483216.6.peg.1599

12. 8-methyl-trans-non-2-enoyl-ACPNAD+ oxidoreductase (A-specific)
   8-methyl-trans-non-2-enoyl-ACP + H+ + NADH → 8-methyl-nonanoyl-ACP + NAD+  (cytosol)
   Genes: 483216.6.peg.1571

13. 8-methyl-nonanoyl-ACPmalonyl-[acyl-carrier-protein] C-acyltransferase (decarboxylating)
   8-methyl-nonanoyl-ACP + H+ + Malonyl-[acyl-carrier protein] → 10-methyl-3-oxo-undecanoyl-ACP + acyl carrier protein + CO2  (cytosol)
   Genes: 483216.6.peg.3 and 483216.6.peg.3178

14. 10-methyl-3-oxo-undecanoyl-ACPNADP+ oxidoreductase
   10-methyl-3-oxo-undecanoyl-ACP + H+ + NADPH ⇌ 10-methyl-3-hydroxy-undecanoyl-ACP + NADP+  (cytosol)
   Genes: 483216.6.peg.601

15. 10-methyl-3-hydroxy-undecanoyl-ACP hydro-lyase
   10-methyl-3-hydroxy-undecanoyl-ACP → 10-methyl-trans-undec-2-enoyl-ACP + H2O  (cytosol)
   Genes: 483216.6.peg.1599

16. 10-methyl-trans-undec-2-enoyl-ACPNAD+ oxidoreductase (A-specific)
   10-methyl-trans-undec-2-enoyl-ACP + H+ + NADH → 10-methyl-undecanoyl-ACP + NAD+  (cytosol)
   Genes: 483216.6.peg.1571

17. 10-methyl-undecanoyl-ACPmalonyl-[acyl-carrier-protein] C-acyltransferase (decarboxylating)
   10-methyl-undecanoyl-ACP + H+ + Malonyl-[acyl-carrier protein] → 12-methyl-3-oxo-tridecanoyl-ACP + acyl carrier protein + CO2  (cytosol)
   Genes: 483216.6.peg.3 and 483216.6.peg.3178

18. 12-methyl-3-oxo-tridecanoyl-ACPNADP+ oxidoreductase
   12-methyl-3-oxo-tridecanoyl-ACP + H+ + NADPH ⇌ 12-methyl-3-hydroxy-tridecanoyl-ACP + NADP+  (cytosol)
   Genes: 483216.6.peg.601

19. 12-methyl-3-hydroxy-tridecanoyl-ACP hydro-lyase
   12-methyl-3-hydroxy-tridecanoyl-ACP → 12-methyl-trans-tridec-2-enoyl-ACP + H2O  (cytosol)
   Genes: 483216.6.peg.1599

20. 12-methyl-trans-tridec-2-enoyl-ACPNAD+ oxidoreductase (A-specific)
   12-methyl-trans-tridec-2-enoyl-ACP + H+ + NADH → 12-methyl-tridecanoyl-ACP + NAD+  (cytosol)
   Genes: 483216.6.peg.1571

21. 12-methyl-tridecanoyl-ACPmalonyl-[acyl-carrier-protein] C-acyltransferase (decarboxylating)
   12-methyl-tridecanoyl-ACP + H+ + Malonyl-[acyl-carrier protein] → 14-methyl-3-oxo-pentadecanoyl-ACP + acyl carrier protein + CO2  (cytosol)
   Genes: 483216.6.peg.3 and 483216.6.peg.3178

22. 14-methyl-3-oxo-pentadecanoyl-ACPNADP+ oxidoreductase
   14-methyl-3-oxo-pentadecanoyl-ACP + H+ + NADPH ⇌ 14-methyl-3-hydroxy-pentadecanoyl-ACP + NADP+  (cytosol)
   Genes: 483216.6.peg.601

23. 14-methyl-3-hydroxy-pentadecanoyl-ACP hydro-lyase
   14-methyl-3-hydroxy-pentadecanoyl-ACP → 14-methyl-trans-pentadec-2-enoyl-ACP + H2O  (cytosol)
   Genes: 483216.6.peg.1599

24. 14-methyl-trans-pentadec-2-enoyl-ACPNAD+ oxidoreductase (A-specific)
   14-methyl-trans-pentadec-2-enoyl-ACP + H+ + NADH → 14-methyl-pentadecanoyl-ACP + NAD+  (cytosol)
   Genes: 483216.6.peg.1571

25. acyl-[acyl-carrier-protein] synthetase  (n-C12:0), EC 6.2.1.
   acyl carrier protein + ATP + laurate → AMP + Dodecanoyl-ACP (n-C12:0ACP) + Diphosphate  (cytosol)

26. 3-oxoacyl-[acyl-carrier-protein] synthase (n-C14:0), EC 2.3.1.86
   Dodecanoyl-ACP (n-C12:0ACP) + H+ + Malonyl-[acyl-carrier protein] → 3-Oxotetradecanoyl-[acyl-carrier protein] + acyl carrier protein + CO2  (cytosol)
   Genes: 483216.6.peg.3 and 483216.6.peg.3178

27. 3-oxoacyl-[acyl-carrier-protein] reductase (n-C14:0), EC 1.1.1.100, 2.3.1.-, 2.3.1.85
   3-Oxotetradecanoyl-[acyl-carrier protein] + H+ + NADPH ⇌ (R)-3-Hydroxytetradecanoyl-[acyl-carrier protein] + NADP+  (cytosol)
   Genes: 483216.6.peg.601

28. 3-hydroxyacyl-[acyl-carrier-protein] dehydratase (n-C14:0), EC 2.3.1.-, 2.3.1.85, 2.3.1.86
   (R)-3-Hydroxytetradecanoyl-[acyl-carrier protein] → H2O + trans-Tetradec-2-enoyl-[acyl-carrier protein]  (cytosol)
   Genes: 483216.6.peg.1599

29. enoyl-[acyl-carrier-protein] reductase (NADH) (n-C14:0), EC 2.3.1.-
   H+ + NADH + trans-Tetradec-2-enoyl-[acyl-carrier protein] → Myristoyl-ACP (n-C14:0ACP) + NAD+  (cytosol)
   Genes: 483216.6.peg.1571

30. 3-oxoacyl-[acyl-carrier-protein] synthase (n-C16:0), EC 2.3.1.86
   H+ + Malonyl-[acyl-carrier protein] + Myristoyl-ACP (n-C14:0ACP) → 3-Oxohexadecanoyl-[acyl-carrier protein] + acyl carrier protein + CO2  (cytosol)
   Genes: 483216.6.peg.3 and 483216.6.peg.3178

31. 3-oxoacyl-[acyl-carrier-protein] reductase (n-C16:0), EC 1.1.1.100, 2.3.1.-, 2.3.1.85
   3-Oxohexadecanoyl-[acyl-carrier protein] + H+ + NADPH ⇌ R-3-hydroxypalmitoyl-[acyl-carrier protein] + NADP+  (cytosol)
   Genes: 483216.6.peg.601

32. 3-hydroxyacyl-[acyl-carrier-protein] dehydratase (n-C16:0), EC 2.3.1.-, 2.3.1.85, 2.3.1.86
   R-3-hydroxypalmitoyl-[acyl-carrier protein] → H2O + trans-Hexadec-2-enoyl-[acyl-carrier protein]  (cytosol)
   Genes: 483216.6.peg.1599

33. enoyl-[acyl-carrier-protein] reductase (NADH) (n-C16:0), EC 1.3.1.9
   H+ + NADH + trans-Hexadec-2-enoyl-[acyl-carrier protein] → NAD+ + Palmitoyl-ACP (n-C16:0ACP)  (cytosol)
   Genes: 483216.6.peg.1571

34. 3-oxoacyl-[acyl-carrier-protein] synthase (n-C18:0), EC 2.3.1.41
   H+ + Malonyl-[acyl-carrier protein] + Palmitoyl-ACP (n-C16:0ACP) → 3-Oxooctadecanoyl-[acyl-carrier protein] + acyl carrier protein + CO2  (cytosol)
   Genes: 483216.6.peg.3 and 483216.6.peg.3178

35. 3-oxoacyl-[acyl-carrier-protein] reductase (n-C18:0), EC 1.1.1.100
   3-Oxooctadecanoyl-[acyl-carrier protein] + H+ + NADPH ⇌ (R)-3-Hydroxyoctadecanoyl-[acyl-carrier protein] + NADP+  (cytosol)
   Genes: 483216.6.peg.601

36. 3-hydroxyacyl-[acyl-carrier-protein] dehydratase (n-C18:0), EC 2.3.1.-, 4.2.1.-, 4.2.1.61
   (R)-3-Hydroxyoctadecanoyl-[acyl-carrier protein] → H2O + trans-octadec-2-enoyl-[acyl-carrier protein]  (cytosol)
   Genes: 483216.6.peg.1599

37. enoyl-[acyl-carrier-protein] reductase (NADH) (n-C18:0), EC 1.3.1.9
   H+ + NADH + trans-octadec-2-enoyl-[acyl-carrier protein] → NAD+ + Octadecanoyl-ACP (n-C18:0ACP)  (cytosol)
   Genes: 483216.6.peg.1571

38. 3-hydroxy-palmetoyl-ACP synthesis
   2 H+ + Malonyl-[acyl-carrier protein] + Myristoyl-ACP (n-C14:0ACP) + NADPH → R-3-hydroxypalmitoyl-[acyl-carrier protein] + acyl carrier protein + CO2 + NADP+  (cytosol)

39. 3-methylbutanoyl-ACPmalonyl-[acyl-carrier-protein] C-acyltransferase (decarboxylating)
   3-methylbutanoyl-ACP,isovaleryl-ACP + H+ + Malonyl-[acyl-carrier protein] → 5-methyl-3-oxo-hexanoyl-ACP + acyl carrier protein + CO2  (cytosol)
   Genes: 483216.6.peg.3 and 483216.6.peg.3178

40. 5-methyl-3-oxo-hexanoyl-ACPNADP+ oxidoreductase
   5-methyl-3-oxo-hexanoyl-ACP + H+ + NADPH ⇌ 5-methyl-3-hydroxy-hexanoyl-ACP + NADP+  (cytosol)
   Genes: 483216.6.peg.601

41. 5-methyl-3-hydroxy-hexanoyl-ACP hydro-lyase
   5-methyl-3-hydroxy-hexanoyl-ACP → 5-methyl-trans-hex-2-enoyl-ACP + H2O  (cytosol)
   Genes: 483216.6.peg.1599

42. 5-methyl-trans-hex-2-enoyl-ACPNAD+ oxidoreductase (A-specific)
   5-methyl-trans-hex-2-enoyl-ACP + H+ + NADH → 5-methyl-hexanoyl-ACP + NAD+  (cytosol)
   Genes: 483216.6.peg.1571

43. 5-methyl-hexanoyl-ACPmalonyl-[acyl-carrier-protein] C-acyltransferase (decarboxylating)
   5-methyl-hexanoyl-ACP + H+ + Malonyl-[acyl-carrier protein] → 7-methyl-3-oxo-octanoyl-ACP + acyl carrier protein + CO2  (cytosol)
   Genes: 483216.6.peg.3 and 483216.6.peg.3178

44. 7-methyl-3-oxo-octanoyl-ACPNADP+ oxidoreductase
   7-methyl-3-oxo-octanoyl-ACP + H+ + NADPH ⇌ 7-methyl-3-hydroxy-octanoyl-ACP + NADP+  (cytosol)
   Genes: 483216.6.peg.601

45. 7-methyl-3-hydroxy-octanoyl-ACP hydro-lyase
   7-methyl-3-hydroxy-octanoyl-ACP → 7-methyl-trans-oct-2-enoyl-ACP + H2O  (cytosol)
   Genes: 483216.6.peg.1599

46. 7-methyl-trans-oct-2-enoyl-ACPNAD+ oxidoreductase (A-specific)
   7-methyl-trans-oct-2-enoyl-ACP + H+ + NADH → 7-methyl-octanoyl-ACP + NAD+  (cytosol)
   Genes: 483216.6.peg.1571

47. 7-methyl-octanoyl-ACPmalonyl-[acyl-carrier-protein] C-acyltransferase (decarboxylating)
   7-methyl-octanoyl-ACP + H+ + Malonyl-[acyl-carrier protein] → 9-methyl-3-oxo-decanoyl-ACP + acyl carrier protein + CO2  (cytosol)
   Genes: 483216.6.peg.3 and 483216.6.peg.3178

48. 9-methyl-3-oxo-decanoyl-ACPNADP+ oxidoreductase
   9-methyl-3-oxo-decanoyl-ACP + H+ + NADPH ⇌ 9-methyl-3-hydroxy-decanoyl-ACP + NADP+  (cytosol)
   Genes: 483216.6.peg.601

49. 9-methyl-3-hydroxy-decanoyl-ACP hydro-lyase
   9-methyl-3-hydroxy-decanoyl-ACP → 9-methyl-trans-dec-2-enoyl-ACP + H2O  (cytosol)
   Genes: 483216.6.peg.1599

50. 9-methyl-trans-dec-2-enoyl-ACPNAD+ oxidoreductase (A-specific)
   9-methyl-trans-dec-2-enoyl-ACP + H+ + NADH → 9-methyl-decanoyl-ACP + NAD+  (cytosol)
   Genes: 483216.6.peg.1571

51. 9-methyl-decanoyl-ACPmalonyl-[acyl-carrier-protein] C-acyltransferase (decarboxylating)
   9-methyl-decanoyl-ACP + H+ + Malonyl-[acyl-carrier protein] → 11-methyl-3-oxo-dodecanoyl-ACP + acyl carrier protein + CO2  (cytosol)
   Genes: 483216.6.peg.3 and 483216.6.peg.3178

52. 11-methyl-3-oxo-dodecanoyl-ACPNADP+ oxidoreductase
   11-methyl-3-oxo-dodecanoyl-ACP + H+ + NADPH ⇌ 11-methyl-3-hydroxy-dodecanoyl-ACP + NADP+  (cytosol)
   Genes: 483216.6.peg.601

53. 11-methyl-3-hydroxy-dodecanoyl-ACP hydro-lyase
   11-methyl-3-hydroxy-dodecanoyl-ACP → 11-methyl-trans-dodec-2-enoyl-ACP + H2O  (cytosol)
   Genes: 483216.6.peg.1599

54. 11-methyl-trans-dodec-2-enoyl-ACPNAD+ oxidoreductase (A-specific)
   11-methyl-trans-dodec-2-enoyl-ACP + H+ + NADH → 11-methyl-dodecanoyl-ACP + NAD+  (cytosol)
   Genes: 483216.6.peg.1571

55. 11-methyl-dodecanoyl-ACPmalonyl-[acyl-carrier-protein] C-acyltransferase (decarboxylating)
   11-methyl-dodecanoyl-ACP + H+ + Malonyl-[acyl-carrier protein] → 13-methyl-3-oxo-tetra-decanoyl-ACP + acyl carrier protein + CO2  (cytosol)
   Genes: 483216.6.peg.3 and 483216.6.peg.3178

56. 13-methyl-3-oxo-tetra-decanoyl-ACPNADP+ oxidoreductase
   13-methyl-3-oxo-tetra-decanoyl-ACP + H+ + NADPH ⇌ 13-methyl-3-hydroxy-tetra-decanoyl-ACP + NADP+  (cytosol)
   Genes: 483216.6.peg.601

57. 13-methyl-3-hydroxy-tetra-decanoyl-ACP hydro-lyase
   13-methyl-3-hydroxy-tetra-decanoyl-ACP → 13-methyl-trans-tetra-dec-2-enoyl-ACP + H2O  (cytosol)
   Genes: 483216.6.peg.1599

58. 13-methyl-trans-tetra-dec-2-enoyl-ACPNAD+ oxidoreductase (A-specific)
   13-methyl-trans-tetra-dec-2-enoyl-ACP + H+ + NADH → 13-methyl-tetra-decanoyl-ACP + NAD+  (cytosol)
   Genes: 483216.6.peg.1571

59. 13-methyl-tetra-decanoyl-ACPmalonyl-[acyl-carrier-protein] C-acyltransferase (decarboxylating)
   13-methyl-tetra-decanoyl-ACP + H+ + Malonyl-[acyl-carrier protein] → 15-methyl-3-oxo-hexa-decanoyl-ACP + acyl carrier protein + CO2  (cytosol)
   Genes: 483216.6.peg.3 and 483216.6.peg.3178

60. 15-methyl-3-oxo-hexa-decanoyl-ACPNADP+ oxidoreductase
   15-methyl-3-oxo-hexa-decanoyl-ACP + H+ + NADPH ⇌ 15-methyl-3-hydroxy-hexa-decanoyl-ACP + NADP+  (cytosol)
   Genes: 483216.6.peg.601

61. 15-methyl-3-hydroxy-hexa-decanoyl-ACP hydro-lyase
   15-methyl-3-hydroxy-hexa-decanoyl-ACP → 15-methyl-trans-hexa-dec-2-enoyl-ACP + H2O  (cytosol)
   Genes: 483216.6.peg.1599

62. 15-methyl-trans-hexa-dec-2-enoyl-ACPNAD+ oxidoreductase (A-specific)
   15-methyl-trans-hexa-dec-2-enoyl-ACP + H+ + NADH → 15-methyl-hexa-decanoyl-ACP + NAD+  (cytosol)
   Genes: 483216.6.peg.1571

63. 4-methyl-3-oxo-hexanoyl-ACPmalonyl-[acyl-carrier-protein] C-acyltransferase (decarboxylating)
   2-methylbutanoyl-ACP,2-methylbutyryl-ACP + H+ + Malonyl-[acyl-carrier protein] → 4-methyl-3-oxo-hexanoyl-ACP + acyl carrier protein + CO2  (cytosol)
   Genes: 483216.6.peg.3 and 483216.6.peg.3178

64. 4-methyl-3-oxo-hexanoyl-ACPNADP+ oxidoreductase
   4-methyl-3-oxo-hexanoyl-ACP + H+ + NADPH ⇌ 4-methyl-3-hydroxy-hexanoyl-ACP + NADP+  (cytosol)
   Genes: 483216.6.peg.601

65. 4-methyl-3-hydroxy-hexanoyl-ACP hydro-lyase
   4-methyl-3-hydroxy-hexanoyl-ACP → 4-methyl-trans-hex-2-enoyl-ACP + H2O  (cytosol)
   Genes: 483216.6.peg.1599

66. 4-methyl-trans-hex-2-enoyl-ACPNAD+ oxidoreductase (A-specific)
   4-methyl-trans-hex-2-enoyl-ACP + H+ + NADH → 4-methyl-hexanoyl-ACP + NAD+  (cytosol)
   Genes: 483216.6.peg.1571

67. 4-methyl-hexanoyl-ACPmalonyl-[acyl-carrier-protein] C-acyltransferase (decarboxylating)
   4-methyl-hexanoyl-ACP + H+ + Malonyl-[acyl-carrier protein] → 6-methyl-3-oxo-octanoyl-ACP + acyl carrier protein + CO2  (cytosol)
   Genes: 483216.6.peg.3 and 483216.6.peg.3178

68. 6-methyl-3-oxo-octanoyl-ACPNADP+ oxidoreductase
   6-methyl-3-oxo-octanoyl-ACP + H+ + NADPH ⇌ 6-methyl-3-hydroxy-octanoyl-ACP + NADP+  (cytosol)
   Genes: 483216.6.peg.601

69. 6-methyl-3-hydroxy-octanoyl-ACP hydro-lyase
   6-methyl-3-hydroxy-octanoyl-ACP → 6-methyl-trans-oct-2-enoyl-ACP + H2O  (cytosol)
   Genes: 483216.6.peg.1599

70. 6-methyl-trans-oct-2-enoyl-ACPNAD+ oxidoreductase (A-specific)
   6-methyl-trans-oct-2-enoyl-ACP + H+ + NADH → 6-methyl-octanoyl-ACP + NAD+  (cytosol)
   Genes: 483216.6.peg.1571

71. 6-methyl-octanoyl-ACPmalonyl-[acyl-carrier-protein] C-acyltransferase (decarboxylating)
   6-methyl-octanoyl-ACP + H+ + Malonyl-[acyl-carrier protein] → 8-methyl-3-oxo-decanoyl-ACP + acyl carrier protein + CO2  (cytosol)
   Genes: 483216.6.peg.3 and 483216.6.peg.3178

72. 8-methyl-3-oxo-decanoyl-ACPNADP+ oxidoreductase
   8-methyl-3-oxo-decanoyl-ACP + H+ + NADPH ⇌ 8-methyl-3-hydroxy-decanoyl-ACP + NADP+  (cytosol)
   Genes: 483216.6.peg.601

73. 8-methyl-3-hydroxy-decanoyl-ACP hydro-lyase
   8-methyl-3-hydroxy-decanoyl-ACP → 8-methyl-trans-dec-2-enoyl-ACP + H2O  (cytosol)
   Genes: 483216.6.peg.1599

74. 8-methyl-trans-dec-2-enoyl-ACPNAD+ oxidoreductase (A-specific)
   8-methyl-trans-dec-2-enoyl-ACP + H+ + NADH → 8-methyl-decanoyl-ACP + NAD+  (cytosol)
   Genes: 483216.6.peg.1571

75. 8-methyl-decanoyl-ACPmalonyl-[acyl-carrier-protein] C-acyltransferase (decarboxylating)
   8-methyl-decanoyl-ACP + H+ + Malonyl-[acyl-carrier protein] → 10-methyl-3-oxo-dodecanoyl-ACP + acyl carrier protein + CO2  (cytosol)
   Genes: 483216.6.peg.3 and 483216.6.peg.3178

76. 10-methyl-3-oxo-dodecanoyl-ACPNADP+ oxidoreductase
   10-methyl-3-oxo-dodecanoyl-ACP + H+ + NADPH ⇌ 10-methyl-3-hydroxy-dodecanoyl-ACP + NADP+  (cytosol)
   Genes: 483216.6.peg.601

77. 10-methyl-3-hydroxy-dodecanoyl-ACP hydro-lyase
   10-methyl-3-hydroxy-dodecanoyl-ACP → 10-methyl-trans-dodec-2-enoyl-ACP + H2O  (cytosol)
   Genes: 483216.6.peg.1599

78. 10-methyl-trans-dodec-2-enoyl-ACPNAD+ oxidoreductase (A-specific)
   10-methyl-trans-dodec-2-enoyl-ACP + H+ + NADH → 10-methyl-dodecanoyl-ACP + NAD+  (cytosol)
   Genes: 483216.6.peg.1571

79. 10-methyl-dodecanoyl-ACPmalonyl-[acyl-carrier-protein] C-acyltransferase (decarboxylating)
   10-methyl-dodecanoyl-ACP + H+ + Malonyl-[acyl-carrier protein] → 12-methyl-3-oxo-tetra-decanoyl-ACP + acyl carrier protein + CO2  (cytosol)
   Genes: 483216.6.peg.3 and 483216.6.peg.3178

80. 12-methyl-3-oxo-tetra-decanoyl-ACPNADP+ oxidoreductase
   12-methyl-3-oxo-tetra-decanoyl-ACP + H+ + NADPH ⇌ 12-methyl-3-hydroxy-tetra-decanoyl-ACP + NADP+  (cytosol)
   Genes: 483216.6.peg.601

81. 12-methyl-3-hydroxy-tetra-decanoyl-ACP hydro-lyase
   12-methyl-3-hydroxy-tetra-decanoyl-ACP → 12-methyl-trans-tetra-dec-2-enoyl-ACP + H2O  (cytosol)
   Genes: 483216.6.peg.1599

82. 12-methyl-trans-tetra-dec-2-enoyl-ACPNAD+ oxidoreductase (A-specific)
   12-methyl-trans-tetra-dec-2-enoyl-ACP + H+ + NADH → 12-methyl-tetra-decanoyl-ACP + NAD+  (cytosol)
   Genes: 483216.6.peg.1571

83. 12-methyl-tetra-decanoyl-ACPmalonyl-[acyl-carrier-protein] C-acyltransferase (decarboxylating)
   12-methyl-tetra-decanoyl-ACP + H+ + Malonyl-[acyl-carrier protein] → 14-methyl-3-oxo-hexa-decanoyl-ACP + acyl carrier protein + CO2  (cytosol)
   Genes: 483216.6.peg.3 and 483216.6.peg.3178

84. 14-methyl-3-oxo-hexa-decanoyl-ACPNADP+ oxidoreductase
   14-methyl-3-oxo-hexa-decanoyl-ACP + H+ + NADPH ⇌ 14-methyl-3-hydroxy-hexa-decanoyl-ACP + NADP+  (cytosol)
   Genes: 483216.6.peg.601

85. 14-methyl-3-hydroxy-hexa-decanoyl-ACP hydro-lyase
   14-methyl-3-hydroxy-hexa-decanoyl-ACP → 14-methyl-trans-hexa-dec-2-enoyl-ACP + H2O  (cytosol)
   Genes: 483216.6.peg.1599

86. 14-methyl-trans-hexa-dec-2-enoyl-ACPNAD+ oxidoreductase (A-specific)
   14-methyl-trans-hexa-dec-2-enoyl-ACP + H+ + NADH → 14-methyl-hexa-decanoyl-ACP + NAD+  (cytosol)
   Genes: 483216.6.peg.1571

87. fatty-acid--CoA ligase (tetradecanoate)
   ATP + CoA + tetradecanoate (n-C14:0) ⇌ AMP + Diphosphate + Tetradecanoyl-CoA (n-C14:0CoA)  (cytosol)
   Genes: 483216.6.peg.163 or 483216.6.peg.1986 or 483216.6.peg.2379 or 483216.6.peg.2913 or 483216.6.peg.3259

88. fatty-acid--CoA ligase (hexadecanoate), EC 6.2.1.3
   ATP + CoA + Hexadecanoate (n-C16:0) ⇌ AMP + Palmitoyl-CoA (n-C16:0CoA) + Diphosphate  (cytosol)
   Genes: 483216.6.peg.163 or 483216.6.peg.1986 or 483216.6.peg.2379 or 483216.6.peg.2913 or 483216.6.peg.3259

89. Fatty-Acid- Coenzyme A Ligase (Hexadecenoate)
   ATP + CoA + Hexadecenoate (n-C16:1) ⇌ AMP + Hexadecenoyl-CoA (n-C16:1CoA) + Diphosphate  (cytosol)
   Genes: 483216.6.peg.163 or 483216.6.peg.1986 or 483216.6.peg.2379 or 483216.6.peg.2913 or 483216.6.peg.3259

90. fatty-acid--CoA ligase (octadecanoate), EC 6.2.1.3
   ATP + CoA + octadecanoate (n-C18:0) ⇌ AMP + Diphosphate + Stearoyl-CoA (n-C18:0CoA)  (cytosol)
   Genes: 483216.6.peg.163 or 483216.6.peg.1986 or 483216.6.peg.2379 or 483216.6.peg.2913 or 483216.6.peg.3259

91. fatty-acid--CoA ligase (octadecenoate)
   ATP + CoA + octadecenoate (n-C18:1) ⇌ AMP + Octadecenoyl-CoA (n-C18:1CoA) + Diphosphate  (cytosol)
   Genes: 483216.6.peg.163 or 483216.6.peg.1986 or 483216.6.peg.2379 or 483216.6.peg.2913 or 483216.6.peg.3259

92. fatty-acid--CoA ligase (ANTEISO15)
   ATP + CoA + Fatty acid (Anteiso-C15:0) ⇌ fa4coa,Anteiso-C15:0 CoA Anteisopentadecanoyl-CoA + AMP + Diphosphate  (cytosol)
   Genes: 483216.6.peg.163 or 483216.6.peg.1986 or 483216.6.peg.2379 or 483216.6.peg.2913 or 483216.6.peg.3259

93. fatty-acid--CoA ligase (ANTEISO17)
   ATP + CoA + Fatty acid (Anteiso-C17:0) ⇌ fa12coa,Anteiso-C17:0 CoA Anteisoheptadecanoyl-CoA + AMP + Diphosphate  (cytosol)
   Genes: 483216.6.peg.163 or 483216.6.peg.1986 or 483216.6.peg.2379 or 483216.6.peg.2913 or 483216.6.peg.3259

94. fatty-acid--CoA ligase (ISO14)
   ATP + CoA + Fatty acid (Iso-C14:0) ⇌ AMP + fa1coa,Iso-C14:0 CoA Isotetradecanoyl-CoA + Diphosphate  (cytosol)
   Genes: 483216.6.peg.163 or 483216.6.peg.1986 or 483216.6.peg.2379 or 483216.6.peg.2913 or 483216.6.peg.3259

95. fatty-acid--CoA ligase (ISO15)
   ATP + CoA + Fatty acid (Iso-C15:0) ⇌ AMP + fa3coa,Iso-C15:0 CoA Isopentadecanoyl-CoA + Diphosphate  (cytosol)
   Genes: 483216.6.peg.163 or 483216.6.peg.1986 or 483216.6.peg.2379 or 483216.6.peg.2913 or 483216.6.peg.3259

96. fatty-acid--CoA ligase (ISO16)
   ATP + CoA + Fatty acid (iso-C16:0) ⇌ AMP + fa6coa,Iso-C16:0 CoA Isohexadecanoyl-CoA + Diphosphate  (cytosol)
   Genes: 483216.6.peg.163 or 483216.6.peg.1986 or 483216.6.peg.2379 or 483216.6.peg.2913 or 483216.6.peg.3259

97. fatty-acid--CoA ligase (ISO17)
   ATP + CoA + Fatty acid (Iso-C17:0) ⇌ AMP + fa11coa, Iso-C17:0 CoA Isoheptadecanoyl-CoA + Diphosphate  (cytosol)
   Genes: 483216.6.peg.163 or 483216.6.peg.1986 or 483216.6.peg.2379 or 483216.6.peg.2913 or 483216.6.peg.3259

98. beta-ketoacyl-ACP synthase, EC 2.3.1.-, 2.3.1.179, 2.3.1.180
   Acetyl-ACP + H+ + Malonyl-[acyl-carrier protein] → acyl carrier protein + Acetoacetyl-ACP + CO2  (cytosol)
   Genes: 483216.6.peg.3 and 483216.6.peg.3178

99. 3-oxoacyl-[acyl-carrier-protein] reductase (n-C4:0), EC 1.1.1.100
   Acetoacetyl-ACP + H+ + NADPH ⇌ (3R)-3-Hydroxyacyl-[acyl-carrier protein] + NADP+  (cytosol)
   Genes: 483216.6.peg.601

100. 3-hydroxyacyl-[acyl-carrier-protein] dehydratase (n-C4:0), EC 4.2.1.58
   (3R)-3-Hydroxyacyl-[acyl-carrier protein] → But-2-enoyl-[acyl-carrier protein] + H2O  (cytosol)
   Genes: 483216.6.peg.1599

101. enoyl-[acyl-carrier-protein] reductase (NADH) (n-C4:0), EC 2.3.1.-
   But-2-enoyl-[acyl-carrier protein] + H+ + NADH → Butyryl-ACP (n-C4:0ACP) + NAD+  (cytosol)
   Genes: 483216.6.peg.1571

102. 3-oxoacyl-[acyl-carrier-protein] synthase (n-C6:0), EC 2.3.1.86
   Butyryl-ACP (n-C4:0ACP) + H+ + Malonyl-[acyl-carrier protein] → 3-Oxohexanoyl-[acyl-carrier protein] + acyl carrier protein + CO2  (cytosol)
   Genes: 483216.6.peg.3 and 483216.6.peg.3178

103. 3-oxoacyl-[acyl-carrier-protein] reductase (n-C6:0), EC 1.1.1.100, 2.3.1.-, 2.3.1.85
   3-Oxohexanoyl-[acyl-carrier protein] + H+ + NADPH ⇌ (R)-3-Hydroxyhexanoyl-[acyl-carrier protein] + NADP+  (cytosol)
   Genes: 483216.6.peg.601

104. 3-hydroxyacyl-[acyl-carrier-protein] dehydratase (n-C6:0), EC 2.3.1.-, 2.3.1.85, 2.3.1.86
   (R)-3-Hydroxyhexanoyl-[acyl-carrier protein] → H2O + trans-Hex-2-enoyl-[acyl-carrier protein]  (cytosol)
   Genes: 483216.6.peg.1599

105. enoyl-[acyl-carrier-protein] reductase (NADH) (n-C6:0), EC 2.3.1.-
   H+ + NADH + trans-Hex-2-enoyl-[acyl-carrier protein] → Hexanoyl-ACP (n-C6:0ACP) + NAD+  (cytosol)
   Genes: 483216.6.peg.1571

106. 3-oxoacyl-[acyl-carrier-protein] synthase (n-C8:0), EC 2.3.1.86
   H+ + Hexanoyl-ACP (n-C6:0ACP) + Malonyl-[acyl-carrier protein] → 3-Oxooctanoyl-[acyl-carrier protein] + acyl carrier protein + CO2  (cytosol)
   Genes: 483216.6.peg.3 and 483216.6.peg.3178

107. 3-oxoacyl-[acyl-carrier-protein] reductase (n-C8:0), EC 1.1.1.100, 2.3.1.-, 2.3.1.85
   3-Oxooctanoyl-[acyl-carrier protein] + H+ + NADPH ⇌ (R)-3-Hydroxyoctanoyl-[acyl-carrier protein] + NADP+  (cytosol)
   Genes: 483216.6.peg.601

108. 3-hydroxyacyl-[acyl-carrier-protein] dehydratase (n-C8:0), EC 2.3.1.-, 2.3.1.85, 2.3.1.86
   (R)-3-Hydroxyoctanoyl-[acyl-carrier protein] → H2O + trans-Oct-2-enoyl-[acyl-carrier protein]  (cytosol)
   Genes: 483216.6.peg.1599

109. enoyl-[acyl-carrier-protein] reductase (NADH) (n-C8:0), EC 2.3.1.-
   H+ + NADH + trans-Oct-2-enoyl-[acyl-carrier protein] → NAD+ + Octanoyl-ACP (n-C8:0ACP)  (cytosol)
   Genes: 483216.6.peg.1571

110. 3-oxoacyl-[acyl-carrier-protein] synthase (n-C10:0), EC 2.3.1.86
   H+ + Malonyl-[acyl-carrier protein] + Octanoyl-ACP (n-C8:0ACP) → 3-Oxodecanoyl-[acyl-carrier protein] + acyl carrier protein + CO2  (cytosol)
   Genes: 483216.6.peg.3 and 483216.6.peg.3178

111. 3-oxoacyl-[acyl-carrier-protein] reductase (n-C10:0), EC 1.1.1.100, 2.3.1.-, 2.3.1.85
   3-Oxodecanoyl-[acyl-carrier protein] + H+ + NADPH ⇌ (R)-3-Hydroxydecanoyl-[acyl-carrier protein] + NADP+  (cytosol)
   Genes: 483216.6.peg.601

112. 3-hydroxyacyl-[acyl-carrier-protein] dehydratase (n-C10:0), EC 2.3.1.-, 2.3.1.85, 2.3.1.86
   (R)-3-Hydroxydecanoyl-[acyl-carrier protein] → H2O + trans-Dec-2-enoyl-[acyl-carrier protein]  (cytosol)
   Genes: 483216.6.peg.1599

113. enoyl-[acyl-carrier-protein] reductase (NADH) (n-C10:0), EC 2.3.1.-
   H+ + NADH + trans-Dec-2-enoyl-[acyl-carrier protein] → Decanoyl-ACP (n-C10:0ACP) + NAD+  (cytosol)
   Genes: 483216.6.peg.1571

114. 3-oxoacyl-[acyl-carrier-protein] synthase (n-C12:0), EC 2.3.1.86
   Decanoyl-ACP (n-C10:0ACP) + H+ + Malonyl-[acyl-carrier protein] → 3-Oxododecanoyl-[acyl-carrier protein] + acyl carrier protein + CO2  (cytosol)
   Genes: 483216.6.peg.3 and 483216.6.peg.3178

115. 3-oxoacyl-[acyl-carrier-protein] reductase (n-C12:0), EC 1.1.1.100, 2.3.1.-, 2.3.1.85
   3-Oxododecanoyl-[acyl-carrier protein] + H+ + NADPH ⇌ (R)-3-Hydroxydodecanoyl-[acyl-carrier protein] + NADP+  (cytosol)
   Genes: 483216.6.peg.601

116. 3-hydroxyacyl-[acyl-carrier-protein] dehydratase (n-C12:0), EC 2.3.1.-, 2.3.1.85, 2.3.1.86
   (R)-3-Hydroxydodecanoyl-[acyl-carrier protein] → H2O + trans-Dodec-2-enoyl-[acyl-carrier protein]  (cytosol)
   Genes: 483216.6.peg.1599

117. enoyl-[acyl-carrier-protein] reductase (NADH) (n-C12:0), EC 2.3.1.-
   H+ + NADH + trans-Dodec-2-enoyl-[acyl-carrier protein] → Dodecanoyl-ACP (n-C12:0ACP) + NAD+  (cytosol)
   Genes: 483216.6.peg.1571

Genes: 483216.6.peg.1599, 483216.6.peg.601, 483216.6.peg.3, 483216.6.peg.3178, 483216.6.peg.1571, 483216.6.peg.163, 483216.6.peg.1986, 483216.6.peg.2379, 483216.6.peg.2913, 483216.6.peg.3259